# Microbial metabolism in diverse environments - Aurantimicrobium sp. MWH-Uga1 (part 2 of 2)
KEGG pathway auw01120
Organism: Aurantimicrobium sp. MWH-Uga1 (Prokaryotes > Bacteria > Actinomycetota > Aurantimicrobium)
Derived from the reference map by orthology, which does not show that the pathway is active here.

[Further reactions]
- D-Ribose 5-phosphate <=> 5-Phospho-alpha-D-ribose 1-diphosphate. ATP + D-Ribose 5-phosphate <=> AMP + 5-Phospho-alpha-D-ribose 1-diphosphate (R01049, EC 2.7.6.1). Catalysed by ribose-phosphate pyrophosphokinase: prs (AURUGA1_00346).
- L-Serine <=> O-Acetyl-L-serine. L-Serine + Acetyl-CoA <=> O-Acetyl-L-serine + CoA (R00586, EC 2.3.1.30). Catalysed by serine O-acetyltransferase: cysE (AURUGA1_01202).
- Hydrogen sulfide + O-Acetyl-L-serine <=> Acetate + L-Cysteine. O-Acetyl-L-serine + Hydrogen sulfide <=> L-Cysteine + Acetate (R00897, EC 2.5.1.47). Catalysed by cysteine synthase: cysK1 (AURUGA1_01201).
- L-Serine <=> 5,10-Methylenetetrahydromethanopterin. L-Serine + 5,6,7,8-Tetrahydromethanopterin <=> 5,10-Methylenetetrahydromethanopterin + Glycine + H2O (R09099, EC 2.1.2.1). Catalysed by glycine hydroxymethyltransferase: glyA1.
- 2-Phospho-D-glycerate <=> 3-Phospho-D-glycerate (R01518, EC 5.4.2.11). Catalysed by 2,3-bisphosphoglycerate-dependent phosphoglycerate mutase: gpmA (AURUGA1_00284).
- alpha-D-Glucose 6-phosphate <=> beta-D-Fructose 6-phosphate (R02740, EC 5.3.1.9). Catalysed by glucose-6-phosphate isomerase: pgi.
- 3,4-Dihydroxybenzoate <=> 4-Carboxy-2-hydroxymuconate semialdehyde. 3,4-Dihydroxybenzoate + Oxygen <=> 4-Carboxy-2-hydroxymuconate semialdehyde (R01632, EC 1.13.11.8). Catalysed by protocatechuate 4,5-dioxygenase, alpha chain: ligA_1 (AURUGA1_00419); protocatechuate 4,5-dioxygenase, beta chain: ligB (AURUGA1_00420).
- 4-Hydroxybenzoate <=> 3,4-Dihydroxybenzoate. 4-Hydroxybenzoate + Oxygen + NADPH + H+ <=> 3,4-Dihydroxybenzoate + NADP+ + H2O (R01298, EC 1.14.13.2). Catalysed by p-hydroxybenzoate 3-monooxygenase: pobA (AURUGA1_00412).
- L-Aspartate 4-semialdehyde <=> (2S,4S)-4-Hydroxy-2,3,4,5-tetrahydrodipicolinate. L-Aspartate 4-semialdehyde + Pyruvate <=> (2S,4S)-4-Hydroxy-2,3,4,5-tetrahydrodipicolinate + H2O (R10147, EC 4.3.3.7). Catalysed by 4-hydroxy-tetrahydrodipicolinate synthase: dapA (AURUGA1_01045).
- 2-Hydroxy-5-carboxymethylmuconate semialdehyde <=> 5-Carboxymethyl-2-hydroxymuconate. 2-Hydroxy-5-carboxymethylmuconate semialdehyde + NADP+ + H2O <=> 5-Carboxymethyl-2-hydroxymuconate + NADPH + H+ (R04419, EC 1.1.1.312). Catalysed by 2-hydroxy-4-carboxymuconate semialdehyde hemiacetal dehydrogenase: ligC.
- 3-Oxopimeloyl-CoA <=> Glutaryl-CoA. 3-Oxopimeloyl-CoA + CoA <=> Glutaryl-CoA + Acetyl-CoA (R05586, EC 2.3.1.16). Catalysed by acetyl-CoA acyltransferase: paaJ.
- Ammonia <=> L-Glutamine. ATP + L-Glutamate + Ammonia <=> ADP + Orthophosphate + L-Glutamine (R00253, EC 6.3.1.2). Catalysed by glutamine synthetase: glnT (AURUGA1_00554), glnA_1 (AURUGA1_00925), glnA2 (AURUGA1_00927), glnA_2 (AURUGA1_01416), glnA_3 (AURUGA1_01421).
- Acrylic acid <=> Acrylamide. Acrylic acid + Ammonia <=> Acrylamide + H2O (R05551, EC 3.5.1.4). Catalysed by amidase: mdlY (AURUGA1_00253).
- O-Succinyl-L-homoserine + Hydrogen sulfide <=> L-Homocysteine + Succinate (R01288, EC 2.5.1.48). Catalysed by cystathionine gamma-synthase: metB (AURUGA1_00971).
- Thiosulfate <=> Sulfite. Thiosulfate + Cyanide ion <=> Sulfite + Thiocyanate (R01931, EC 2.8.1.1). Catalysed by thiosulfate/3-mercaptopyruvate sulfurtransferase: sseA (AURUGA1_00896); thiosulfate sulfurtransferase: moeZ (AURUGA1_01550).
- Parapyruvate <=> Pyruvate. Parapyruvate <=> 2 Pyruvate (R00008, EC 4.1.3.17). Catalysed by 4-hydroxy-4-methyl-2-oxoglutarate aldolase: galC (AURUGA1_00415).
- D-Glucose 1-phosphate <=> UDP-glucose. UTP + D-Glucose 1-phosphate <=> Diphosphate + UDP-glucose (R00289, EC 2.7.7.9). Catalysed by UTP--glucose-1-phosphate uridylyltransferase: gtaB_1 (AURUGA1_01259), gtaB_2 (AURUGA1_01486).
- UDP-glucose <=> UDP-glucuronate. UDP-glucose + H2O + 2 NAD+ <=> UDP-glucuronate + 2 NADH + 2 H+ (R00286, EC 1.1.1.22). Catalysed by UDPglucose 6-dehydrogenase: tuaD (AURUGA1_01346).
- 4-Carboxy-4-hydroxy-2-oxoadipate <=> Pyruvate + Oxaloacetate. 4-Carboxy-4-hydroxy-2-oxoadipate <=> Oxaloacetate + Pyruvate (R00350, EC 4.1.3.17). Catalysed by 4-hydroxy-4-methyl-2-oxoglutarate aldolase: galC.
- O-Phospho-L-serine <=> L-Serine. O-Phospho-L-serine + H2O <=> L-Serine + Orthophosphate (R00582, EC 3.1.3.3). Catalysed by phosphoserine phosphatase: serB (AURUGA1_00778).
- Ethanol <=> Acetaldehyde. Ethanol + NADP+ <=> Acetaldehyde + NADPH + H+ (R00746, EC 1.1.1.2). Catalysed by alcohol dehydrogenase (NADP+): yahK (AURUGA1_01406).
- Ethanol <=> Acetaldehyde. Ethanol + NAD+ <=> Acetaldehyde + NADH + H+ (R00754, EC 1.1.1.1). Catalysed by alcohol dehydrogenase, propanol-preferring: adhT (AURUGA1_00489), adh (AURUGA1_01420).
- D-Fructose 1-phosphate <=> Glycerone phosphate. D-Fructose 1-phosphate <=> Glycerone phosphate + D-Glyceraldehyde (R02568, EC 4.1.2.13). Catalysed by fructose-bisphosphate aldolase, class II: fba.
- alpha-D-Glucose <=> beta-D-Glucose (R01602, EC 5.1.3.3). Catalysed by aldose 1-epimerase: mro (AURUGA1_01383).
- beta-D-Glucose <=> beta-D-Glucose 6-phosphate. ATP + beta-D-Glucose <=> ADP + beta-D-Glucose 6-phosphate (R01600, EC 2.7.1.2). Catalysed by glucokinase: glkA (AURUGA1_00717).
- beta-D-Glucose <=> beta-D-Glucose 6-phosphate. Polyphosphate + beta-D-Glucose <=> Polyphosphate + beta-D-Glucose 6-phosphate (R02187, EC 2.7.1.63). Catalysed by polyphosphate glucokinase: ppgK (AURUGA1_00932).
- alpha-D-Glucose <=> alpha-D-Glucose 6-phosphate. ATP + alpha-D-Glucose <=> ADP + alpha-D-Glucose 6-phosphate (R01786, EC 2.7.1.2). Catalysed by glucokinase: glkA.
- alpha-D-Glucose <=> alpha-D-Glucose 6-phosphate. Polyphosphate + alpha-D-Glucose <=> Polyphosphate + alpha-D-Glucose 6-phosphate (R02189, EC 2.7.1.63). Catalysed by polyphosphate glucokinase: ppgK.
- D-Glucose 1-phosphate <=> alpha-D-Glucose 6-phosphate (R00959, EC 5.4.2.2). Catalysed by phosphoglucomutase: pgm (AURUGA1_00075).
- myo-Inositol <=> 2,4,6/3,5-Pentahydroxycyclohexanone. myo-Inositol + NAD+ <=> 2,4,6/3,5-Pentahydroxycyclohexanone + NADH + H+ (R01183, EC 1.1.1.18). Catalysed by myo-inositol 2-dehydrogenase / D-chiro-inositol 1-dehydrogenase: iolG (AURUGA1_00442).
- 2,4,6/3,5-Pentahydroxycyclohexanone <=> 3D-3,5/4-Trihydroxycyclohexane-1,2-dione. 2,4,6/3,5-Pentahydroxycyclohexanone <=> 3D-3,5/4-Trihydroxycyclohexane-1,2-dione + H2O (R02782, EC 4.2.1.44). Catalysed by inosose dehydratase: iolE (AURUGA1_00441).
- 3D-3,5/4-Trihydroxycyclohexane-1,2-dione <=> 5-Deoxy-D-glucuronate. 3D-3,5/4-Trihydroxycyclohexane-1,2-dione + H2O <=> 5-Deoxy-D-glucuronate (R08603, EC 3.7.1.22). Catalysed by 3D-(3,5/4)-trihydroxycyclohexane-1,2-dione acylhydrolase (decyclizing): iolD (AURUGA1_00440).
- 5-Deoxy-D-glucuronate <=> 2-Deoxy-5-keto-D-gluconic acid (R08503, EC 5.3.1.30). Catalysed by 5-deoxy-glucuronate isomerase: iolB (AURUGA1_00439).
- 2-Deoxy-5-keto-D-gluconic acid <=> 2-Deoxy-5-keto-D-gluconic acid 6-phosphate. 2-Deoxy-5-keto-D-gluconic acid + ATP <=> 2-Deoxy-5-keto-D-gluconic acid 6-phosphate + ADP (R05661, EC 2.7.1.92). Catalysed by 5-dehydro-2-deoxygluconokinase: iolC (AURUGA1_00436).
- Pyridoxamine <=> Pyridoxal. Pyridoxamine + H2O + Oxygen <=> Pyridoxal + Ammonia + Hydrogen peroxide (R01710, EC 1.4.3.5). Catalysed by pyridoxamine 5'-phosphate oxidase: pdxH (AURUGA1_00323).
- Pyridoxine <=> Pyridoxal. Pyridoxine + Oxygen <=> Pyridoxal + Hydrogen peroxide (R01711, EC 1.4.3.5). Catalysed by pyridoxamine 5'-phosphate oxidase: pdxH.
- L-Homoserine <=> O-Phospho-L-homoserine. ATP + L-Homoserine <=> ADP + O-Phospho-L-homoserine (R01771, EC 2.7.1.39). Catalysed by homoserine kinase: thrB (AURUGA1_01209).
- O-Phospho-L-homoserine <=> L-Threonine. O-Phospho-L-homoserine + H2O <=> L-Threonine + Orthophosphate (R01466, EC 4.2.3.1). Catalysed by threonine synthase: thrC (AURUGA1_01210).
- L-Threonine <=> Glycine. L-Threonine <=> Glycine + Acetaldehyde (R00751, EC 4.1.2.48). Catalysed by threonine aldolase: ltaE (AURUGA1_01571).
- L-Homoserine <=> L-Aspartate 4-semialdehyde. L-Homoserine + NAD+ <=> L-Aspartate 4-semialdehyde + NADH + H+ (R01773, EC 1.1.1.3). Catalysed by homoserine dehydrogenase: hom (AURUGA1_01211).
- L-Homoserine <=> L-Aspartate 4-semialdehyde. L-Homoserine + NADP+ <=> L-Aspartate 4-semialdehyde + NADPH + H+ (R01775, EC 1.1.1.3). Catalysed by homoserine dehydrogenase: hom.
- L-Homoserine <=> O-Succinyl-L-homoserine. Succinyl-CoA + L-Homoserine <=> CoA + O-Succinyl-L-homoserine (R01777, EC 2.3.1.46). Catalysed by homoserine O-acetyltransferase/O-succinyltransferase: metX (AURUGA1_01258).
- N-Succinyl-LL-2,6-diaminoheptanedioate <=> LL-2,6-Diaminoheptanedioate. N-Succinyl-LL-2,6-diaminoheptanedioate + H2O <=> Succinate + LL-2,6-Diaminoheptanedioate (R02734, EC 3.5.1.18). Catalysed by succinyl-diaminopimelate desuccinylase: dapE_1 (AURUGA1_00491).
- LL-2,6-Diaminoheptanedioate <=> meso-2,6-Diaminoheptanedioate (R02735, EC 5.1.1.7). Catalysed by diaminopimelate epimerase: dapF (AURUGA1_01027).
- meso-2,6-Diaminoheptanedioate <=> L-Lysine. meso-2,6-Diaminoheptanedioate <=> L-Lysine + CO2 (R00451, EC 4.1.1.20). Catalysed by diaminopimelate decarboxylase: lysA (AURUGA1_01212).
- D-Fructose <=> D-Fructose 1-phosphate. Protein N(pi)-phospho-L-histidine + D-Fructose <=> Protein histidine + D-Fructose 1-phosphate (R03232, EC 2.7.1.202). Catalysed by fructose PTS system EIIA component: fruA_1 (AURUGA1_01312); fructose PTS system EIIBC or EIIC component: fruA_3 (AURUGA1_01314).
- D-Allose 6-phosphate <=> D-Allulose 6-phosphate (R09030, EC 5.3.1.6). Catalysed by ribose 5-phosphate isomerase B: rpiB.
- 7-Methyl-3-oxo-6-octenoyl-CoA <=> 5-Methylhex-4-enoyl-CoA + Acetyl-CoA. 7-Methyl-3-oxo-6-octenoyl-CoA + CoA <=> 5-Methylhex-4-enoyl-CoA + Acetyl-CoA (R08091, EC 2.3.1.16). Catalysed by acetyl-CoA acyltransferase: paaJ.
- 5-Methyl-3-oxo-4-hexenoyl-CoA <=> 3-Methylcrotonyl-CoA. 5-Methyl-3-oxo-4-hexenoyl-CoA + CoA <=> 3-Methylcrotonyl-CoA + Acetyl-CoA (R08095, EC 2.3.1.16). Catalysed by acetyl-CoA acyltransferase: paaJ.
- O-Phospho-L-serine <=> 3-Phosphonooxypyruvate. O-Phospho-L-serine + 2-Oxoglutarate <=> 3-Phosphonooxypyruvate + L-Glutamate (R04173, EC 2.6.1.52). Catalysed by phosphoserine aminotransferase: serC (AURUGA1_00306).
- 2,3,4,5-Tetrahydrodipicolinate <=> (2S,4S)-4-Hydroxy-2,3,4,5-tetrahydrodipicolinate. 2,3,4,5-Tetrahydrodipicolinate + NAD+ + H2O <=> (2S,4S)-4-Hydroxy-2,3,4,5-tetrahydrodipicolinate + NADH + H+ (R04198, EC 1.17.1.8). Catalysed by 4-hydroxy-tetrahydrodipicolinate reductase: dapB (AURUGA1_00566).
- 2,3,4,5-Tetrahydrodipicolinate <=> (2S,4S)-4-Hydroxy-2,3,4,5-tetrahydrodipicolinate. 2,3,4,5-Tetrahydrodipicolinate + NADP+ + H2O <=> (2S,4S)-4-Hydroxy-2,3,4,5-tetrahydrodipicolinate + NADPH + H+ (R04199, EC 1.17.1.8). Catalysed by 4-hydroxy-tetrahydrodipicolinate reductase: dapB.
- Protoanemonin <=> cis-Acetylacrylate. Protoanemonin + H2O <=> cis-Acetylacrylate (R05510, EC 3.1.1.45). Catalysed by carboxymethylenebutenolidase: clcD (AURUGA1_00092).
- 2-Hydroxy-2-hydropyrone-4,6-dicarboxylate <=> 2-Pyrone-4,6-dicarboxylate. 2-Hydroxy-2-hydropyrone-4,6-dicarboxylate + NAD+ <=> 2-Pyrone-4,6-dicarboxylate + NADH + H+ (R04278, EC 1.1.1.312). Catalysed by 2-hydroxy-4-carboxymuconate semialdehyde hemiacetal dehydrogenase: ligC.
- 2-Pyrone-4,6-dicarboxylate <=> (1E)-4-Oxobut-1-ene-1,2,4-tricarboxylate. 2-Pyrone-4,6-dicarboxylate + H2O <=> (1E)-4-Oxobut-1-ene-1,2,4-tricarboxylate (R04277, EC 3.1.1.57). Catalysed by 2-pyrone-4,6-dicarboxylate lactonase: ligI (AURUGA1_00418).
- 2-Hydroxy-2-hydropyrone-4,6-dicarboxylate <=> 2-Pyrone-4,6-dicarboxylate. 2-Hydroxy-2-hydropyrone-4,6-dicarboxylate + NADP+ <=> 2-Pyrone-4,6-dicarboxylate + NADPH + H+ (R04279, EC 1.1.1.312). Catalysed by 2-hydroxy-4-carboxymuconate semialdehyde hemiacetal dehydrogenase: ligC.
- 2,3,4,5-Tetrahydrodipicolinate <=> N-Succinyl-2-L-amino-6-oxoheptanedioate. Succinyl-CoA + 2,3,4,5-Tetrahydrodipicolinate + H2O <=> CoA + N-Succinyl-2-L-amino-6-oxoheptanedioate (R04365, EC 2.3.1.117). Catalysed by 2,3,4,5-tetrahydropyridine-2,6-dicarboxylate N-succinyltransferase: dapD (AURUGA1_00490).
- 4-Carboxy-4-hydroxy-2-oxoadipate <=> (1E,3E)-4-Hydroxybuta-1,3-diene-1,2,4-tricarboxylate. 4-Carboxy-4-hydroxy-2-oxoadipate <=> (1E)-4-Oxobut-1-ene-1,2,4-tricarboxylate + H2O (R04478, EC 4.2.1.83). Catalysed by 4-oxalmesaconate hydratase: AURUGA1_00417.
- (1E,3E)-4-Hydroxybuta-1,3-diene-1,2,4-tricarboxylate <=> (1E)-4-Oxobut-1-ene-1,2,4-tricarboxylate. (1E)-4-Oxobut-1-ene-1,2,4-tricarboxylate <=> (1E,3E)-4-Hydroxybuta-1,3-diene-1,2,4-tricarboxylate (R07839, EC 5.3.2.8). Catalysed by 4-oxalomesaconate tautomerase: galD (AURUGA1_00416).
- cis-4-Carboxymethylenebut-2-en-4-olide <=> 2-Maleylacetate. cis-4-Carboxymethylenebut-2-en-4-olide + H2O <=> 2-Maleylacetate (R03893, EC 3.1.1.45). Catalysed by carboxymethylenebutenolidase: clcD.
- Chloroacetaldehyde <=> Chloroacetic acid. Chloroacetaldehyde + NAD+ + H2O <=> Chloroacetic acid + NADH + H+ (R05286, EC 1.2.1.3). Catalysed by aldehyde dehydrogenase (NAD+): geoB, alkH, aldA.
- trans-3-Chloro-2-propene-1-ol <=> trans-3-Chloroallyl aldehyde. trans-3-Chloro-2-propene-1-ol + NAD+ <=> trans-3-Chloroallyl aldehyde + NADH + H+ (R05233, EC 1.1.1.1). Catalysed by alcohol dehydrogenase, propanol-preferring: adhT, adh.
- trans-3-Chloroallyl aldehyde <=> trans-3-Chloroacrylic acid. trans-3-Chloroallyl aldehyde + H2O <=> trans-3-Chloroacrylic acid + 2 H+ (R05237, EC 1.2.1.3). Catalysed by aldehyde dehydrogenase (NAD+): geoB, alkH, aldA.
- cis-3-Chloro-2-propene-1-ol <=> cis-3-Chloroallyl aldehyde. cis-3-Chloro-2-propene-1-ol + NAD+ <=> cis-3-Chloroallyl aldehyde + NADH + H+ (R05234, EC 1.1.1.1). Catalysed by alcohol dehydrogenase, propanol-preferring: adhT, adh.
- cis-3-Chloroallyl aldehyde <=> cis-3-Chloroacrylic acid. cis-3-Chloroallyl aldehyde + H2O <=> cis-3-Chloroacrylic acid + 2 H+ (R05238, EC 1.2.1.3). Catalysed by aldehyde dehydrogenase (NAD+): geoB, alkH, aldA.
- Benzoylacetyl-CoA <=> Benzoyl-CoA. Benzoylacetyl-CoA + CoA <=> Benzoyl-CoA + Acetyl-CoA (R05506, EC 2.3.1.16). Catalysed by acetyl-CoA acyltransferase: paaJ.
- Phenylpropanoate <=> cis-3-(Carboxy-ethyl)-3,5-cyclo-hexadiene-1,2-diol. Phenylpropanoate + Oxygen + NADH + H+ <=> cis-3-(Carboxy-ethyl)-3,5-cyclo-hexadiene-1,2-diol + NAD+ (R06782, EC 1.14.12.19). Catalysed by 3-phenylpropionate/trans-cinnamate dioxygenase ferredoxin reductase component: thcD_1; 3-phenylpropionate/trans-cinnamate dioxygenase ferredoxin component: hcaC.
- cis-2-Chloro-4-carboxymethylenebut-2-en-1,4-olide <=> 2-Chloromaleylacetate. cis-2-Chloro-4-carboxymethylenebut-2-en-1,4-olide + H2O <=> 2-Chloromaleylacetate (R05511, EC 3.1.1.45). Catalysed by carboxymethylenebutenolidase: clcD.
- trans-4-Carboxymethylenebut-2-en-4-olide <=> 2-Maleylacetate. trans-4-Carboxymethylenebut-2-en-4-olide + H2O <=> 2-Maleylacetate (R06838, EC 3.1.1.45). Catalysed by carboxymethylenebutenolidase: clcD.
- 2,5-Dichloro-carboxymethylenebut-2-en-4-olide <=> 2,5-Dichloro-4-oxohex-2-enedioate. 2,5-Dichloro-carboxymethylenebut-2-en-4-olide + H2O <=> 2,5-Dichloro-4-oxohex-2-enedioate (R06835, EC 3.1.1.45). Catalysed by carboxymethylenebutenolidase: clcD.
- 1-Hydroxymethylnaphthalene <=> 1-Naphthaldehyde. 1-Hydroxymethylnaphthalene + NAD+ <=> 1-Naphthaldehyde + NADH + H+ (R06917, EC 1.1.1.1). Catalysed by alcohol dehydrogenase, propanol-preferring: adhT, adh.
- (2-Naphthyl)methanol <=> 2-Naphthaldehyde. (2-Naphthyl)methanol + NAD+ <=> 2-Naphthaldehyde + NADH + H+ (R06927, EC 1.1.1.1). Catalysed by alcohol dehydrogenase, propanol-preferring: adhT, adh.
- 2-Phenylacetamide <=> Phenylacetic acid. 2-Phenylacetamide + H2O <=> Phenylacetic acid + Ammonia (R02540, EC 3.5.1.4). Catalysed by amidase: mdlY.
- Benzamide <=> Benzoate. Benzamide + H2O <=> Benzoate + Ammonia (R05590, EC 3.5.1.4). Catalysed by amidase: mdlY.
- 5-Fluoromuconolactone <=> 2-Maleylacetate. 5-Fluoromuconolactone + H2O <=> 2-Maleylacetate + Hydrofluoric acid (R08120, EC 3.1.1.45). Catalysed by carboxymethylenebutenolidase: clcD.
- 4-Fluoromuconolactone <=> 2-Maleylacetate. 4-Fluoromuconolactone + H2O <=> 2-Maleylacetate + Hydrofluoric acid (R08121, EC 3.1.1.45). Catalysed by carboxymethylenebutenolidase: clcD.
- 2,3,5-Trichlorodienelactone <=> 2,3,5-Trichloromaleylacetate. 2,3,5-Trichlorodienelactone + H2O <=> 2,3,5-Trichloromaleylacetate (R09136, EC 3.1.1.45). Catalysed by carboxymethylenebutenolidase: clcD.
- 3-Chloro-2-methyldienelactone <=> 3-Chloro-2-methylmaleylacetate. 3-Chloro-2-methyldienelactone + H2O <=> 3-Chloro-2-methylmaleylacetate (R09220, EC 3.1.1.45). Catalysed by carboxymethylenebutenolidase: clcD.
- 2-Chloro-5-methyl-cis-dienelactone <=> 2-Chloro-5-methylmaleylacetate. 2-Chloro-5-methyl-cis-dienelactone + H2O <=> 2-Chloro-5-methylmaleylacetate (R09222, EC 3.1.1.45). Catalysed by carboxymethylenebutenolidase: clcD.
- 3-O-Methylgallate <=> 2-Pyrone-4,6-dicarboxylate. 3-O-Methylgallate + Oxygen <=> 2-Pyrone-4,6-dicarboxylate + Methanol (R04280, EC 1.13.11.8). Catalysed by protocatechuate 4,5-dioxygenase, alpha chain: ligA_1; protocatechuate 4,5-dioxygenase, beta chain: ligB.
- Gallate <=> (1E)-4-Oxobut-1-ene-1,2,4-tricarboxylate. Gallate + Oxygen <=> (1E)-4-Oxobut-1-ene-1,2,4-tricarboxylate (R09565, EC 1.13.11.8). Catalysed by protocatechuate 4,5-dioxygenase, alpha chain: ligA_1; protocatechuate 4,5-dioxygenase, beta chain: ligB.
- 3-O-Methylgallate <=> 4-Carboxy-2-hydroxy-6-methoxy-6-oxohexa-2,4-dienoate. 3-O-Methylgallate + Oxygen <=> 4-Carboxy-2-hydroxy-6-methoxy-6-oxohexa-2,4-dienoate (R09272, EC 1.13.11.8). Catalysed by protocatechuate 4,5-dioxygenase, alpha chain: ligA_1; protocatechuate 4,5-dioxygenase, beta chain: ligB.
- 1D-chiro-Inositol <=> 1-Keto-D-chiro-inositol. 1D-chiro-Inositol + NAD+ <=> 1-Keto-D-chiro-inositol + NADH + H+ (R09951, EC 1.1.1.369). Catalysed by myo-inositol 2-dehydrogenase / D-chiro-inositol 1-dehydrogenase: iolG.
- 3,24-Dioxocholest-4-en-26-oyl-CoA <=> 3-Oxochol-4-en-24-oyl-CoA. 3,24-Dioxocholest-4-en-26-oyl-CoA + CoA <=> 3-Oxochol-4-en-24-oyl-CoA + Propanoyl-CoA (R13467, EC 2.3.1.16). Catalysed by acetyl-CoA acyltransferase: paaJ.
- 3,22-Dioxochol-4-en-24-oyl-CoA <=> 3-Oxopregnene-20-carboxyl-CoA. 3,22-Dioxochol-4-en-24-oyl-CoA + CoA <=> 3-Oxopregnene-20-carboxyl-CoA + Acetyl-CoA (R13471, EC 2.3.1.16). Catalysed by acetyl-CoA acyltransferase: paaJ.
- 3-[(3aS,4S,5R,7aS)-5-Hydroxy-7a-methyl-1-oxooctahydro-1H-inden-4-yl]-3-oxopropanoyl-CoA <=> (3aS,4S,5R,7aS)-5-Hydroxy-7a-methyl-1-oxooctahydro-1H-indene-4-carboxyl-CoA + Acetyl-CoA. 3-[(3aS,4S,5R,7aS)-5-Hydroxy-7a-methyl-1-oxooctahydro-1H-inden-4-yl]-3-oxopropanoyl-CoA + CoA <=> (3aS,4S,5R,7aS)-5-Hydroxy-7a-methyl-1-oxooctahydro-1H-indene-4-carboxyl-CoA + Acetyl-CoA (R13479, EC 2.3.1.16). Catalysed by acetyl-CoA acyltransferase: paaJ.
- 9-Carboxy-6-methyl-3,7-dioxononanoyl-CoA <=> 7-Carboxy-4-methyl-5-oxoheptanoyl-CoA. 9-Carboxy-6-methyl-3,7-dioxononanoyl-CoA + CoA <=> 7-Carboxy-4-methyl-5-oxoheptanoyl-CoA + Acetyl-CoA (R13483, EC 2.3.1.16). Catalysed by acetyl-CoA acyltransferase: paaJ.

[Other genes on the map]
- thcC (AURUGA1_00407): Rhodocoxin [K04755]

[Modules complete in this genome]
- Pentose phosphate pathway (Pentose phosphate cycle) (M00004)
- Pentose phosphate pathway, oxidative phase, glucose-6P => ribulose-5P (M00006)
- Pentose phosphate pathway, non-oxidative phase, fructose-6P => ribose-5P (M00007)
- Methylcitrate cycle (M00982)
